Oxidative phosphorylation in Homo sapiens
Subsystem of blankName (saracardoso/Metabolic_Models), a genome-scale metabolic model of Homo sapiens. It holds 10 reactions and 100 genes.

reaction | equation | compartment | EC | gene rule | PMID
MAR03975 | H2O + PPi -> H+ + 2 Pi | endoplasmic reticulum | 3.6.1.1 | LHPP or PPA2 or PRUNE1 or PPA1 | 10542310, 16300924
MAR03977 | H2O + PPi -> H+ + 2 Pi | cytosol | 3.6.1.1 | LHPP or PPA2 or PRUNE1 or PPA1 | 10542310, 16300924
MAR03979 | H2O + PPi -> H+ + 2 Pi | peroxisome | 3.6.1.1 | LHPP or PPA2 or PRUNE1 or PPA1 | 10542310, 16300924
MAR06911 | FADH2 + ubiquinone <-> FAD + ubiquinol | mitochondria | 1.5.5.1 | ETFB or ETFA or SDHC or ETFDH | -
MAR06912 | H2O + PPi -> H+ + 2 Pi | mitochondria | 3.6.1.1 | LHPP or PPA2 or PRUNE1 or PPA1 | 10542310, 16300924
MAR06916 | ADP [mitochondria] + Pi [mitochondria] + 3 H+ [inner mitochondria] -> ATP [mitochondria] + 2 H+ [mitochondria] + H2O [mitochondria] | several | 3.6.1.3, 3.6.1.5, 3.6.3.1, 3.6.3.10, 3.6.3.14, 3.6.3.8, 3.6.3.9, 3.6.4.3, 3.6.4.4, 3.6.4.6, 3.6.4.12, 3.6.4.13 | ATP5F1D and ATP5F1B and ATP5PB and ATP5F1E and ATP5MC2 and ATP5F1A and ATP5MC3 and ATP5PF and ATP5MJ and ATP5MC1 and ATP5F1C and ATP5MG and ATP5PD and ATP5ME and ATP5MK and MT-ATP6 and MT-ATP8 and ATP5MF and ATP5PO | 2687158
MAR06921 | 5 H+ [mitochondria] + NADH [mitochondria] + ubiquinone [mitochondria] -> NAD+ [mitochondria] + ubiquinol [mitochondria] + 4 H+ [inner mitochondria] | several | 1.6.5.3 | NDUFAB1 and NDUFS1 and NDUFB4 and NDUFB2 and NDUFB7 and NDUFC1 and NDUFS8 and NDUFS7 and NDUFB3 and NDUFA8 and NDUFA1 and NDUFA5 and NDUFA10 and NDUFA2 and NDUFB5 and NDUFA9 and NDUFB10 and NDUFS6 and NDUFB11 and NDUFB9 and NDUFC2 and NDUFS2 and NDUFV3 and NDUFS4 and NDUFB6 and NDUFB8 and NDUFV1 and NDUFS5 and NDUFA3 and NDUFA11 and NDUFV2 and NDUFB1 and NDUFA12 and NDUFA6 and NDUFA13 and COXFA4 and MT-ND6 and MT-ND2 and MT-ND5 and MT-ND3 and MT-ND4 and MT-ND1 and MT-ND4L and NDUFS3 | 8443209 Closed in the default model.
MAR06914 | 4 ferrocytochrome C [mitochondria] + 8 H+ [mitochondria] + O2 [mitochondria] -> 4 ferricytochrome C [mitochondria] + 2 H2O [mitochondria] + 4 H+ [inner mitochondria] | several | 1.9.3.1 | COX6A1 and COX7A2 and COX6B1 and COX7C and COX4I2 and COX4I1 and COX7B and COX5B and COX6A2 and COX6B2 and COX7A1 and COX6C and COX7B2 and COX8A and COX5A and COX8C and MT-CO2 and MT-CO1 and MT-CO3 | 3030416 Closed in the default model.
MAR06918 | 2 ferricytochrome C [mitochondria] + 2 H+ [mitochondria] + ubiquinol [mitochondria] -> 2 ferrocytochrome C [mitochondria] + ubiquinone [mitochondria] + 4 H+ [inner mitochondria] | several | 1.10.2.2 | UQCRC1 and UQCR11 and UQCRC2 and UQCRB and UQCRQ and UQCRFS1 and UQCRH and CYC1 and UQCR10 and MT-CYB | 459885
CYOOm3i | 4 ferrocytochrome C [mitochondria] + 7.92 H+ [mitochondria] + O2 [mitochondria] -> 4 ferricytochrome C [mitochondria] + 1.96 H2O [mitochondria] + 0.02 O2- [mitochondria] + 4 H+ [inner mitochondria] | several | - | COX6A1 and COX7A2 and COX6B1 and COX7C and COX4I2 and COX4I1 and COX7B and COX5B and COX6A2 and COX6B2 and COX7A1 and COX6C and COX7B2 and COX8A and COX5A and COX8C and MT-CO2 and MT-CO1 and MT-CO3 | -